One subsystem of EMBL GEMs Bittarella massiliensis GD6, a genome-scale metabolic model of Bittarella massiliensis GD6: 8 reactions and 1 gene.
The model file names no subsystems; reactions are grouped by the subsystem or pathway that their identifiers have in BiGG, VMH, KEGG or MetaCyc, so a group may be only a fragment of its pathway.

1. 2-aceto-2-hydroxybutanoate synthase, EC 2.2.1.6
   2-Oxobutanoate + H+ + Pyruvate -> (S)-2-Aceto-2-hydroxybutanoate + CO2  (cytosol)

2. Ketol-acid reductoisomerase (2-Acetolactate), EC 1.1.1.86
   (S)-2-Aceto-2-hydroxybutanoate + H+ + NADPH <-> (R)-2,3-Dihydroxy-3-methylpentanoate + NADP+  (cytosol)

3. Dihydroxy-acid dehydratase (2,3-dihydroxy-3-methylpentanoate), EC 4.2.1.9
   (R)-2,3-Dihydroxy-3-methylpentanoate -> (S)-3-Methyl-2-oxopentanoate + H2O  (cytosol)

4. Isoleucine transaminase, EC 2.6.1.42
   2-Oxoglutarate + L-Isoleucine <-> (S)-3-Methyl-2-oxopentanoate + L-Glutamate  (cytosol)
   Genes: WP_082671644.1

5. Leucine transaminase, EC 2.6.1.67
   2-Oxoglutarate + L-Leucine <-> 4-Methyl-2-oxopentanoate + L-Glutamate  (cytosol)
   Genes: WP_082671644.1

6. L leucine dehydrogenase, EC 1.4.1.9
   H2O + L-Leucine + NAD+ <-> 4-Methyl-2-oxopentanoate + H+ + NADH + Ammonium  (cytosol)

7. Valine transaminase, EC 2.6.1.6
   2-Oxoglutarate + L-Valine <-> 3-Methyl-2-oxobutanoate + L-Glutamate  (cytosol)
   Genes: WP_082671644.1

8. Valine dehydrogenase, EC 1.4.1.23, 1.4.1.9
   H2O + NAD+ + L-Valine <-> 3-Methyl-2-oxobutanoate + H+ + NADH + Ammonium  (cytosol)

Subsystem: Valine, leucine, and isoleucine metabolism